# Nitrogen cycle - Actinoalloteichus sp. AHMU CJ021
KEGG pathway acta01310
Organism: Actinoalloteichus sp. AHMU CJ021 (Prokaryotes > Bacteria > Actinomycetota > Actinoalloteichus)
The steps and any description are KEGG's general ones. This genome's genes are matched to them by orthology.
Only part of this genome's gene assignments is listed here.
Class: Pathway map

This map is essentially the same as map00910 Nitrogen metabolism, but an emphasis here is how chemical compounds are transformed as a biogeochemical cycle and how different microorganisms are involved in specific transformation processes represented by KEGG module M numbers. They include: nitrogen fixation of converting atmospheric nitrogen to ammonia by diazotrophs, such as Rhizobium and Klebsiella, nitrification or oxidation of ammonia to nitrite and nitrate by denitrifying bacteria, such as Nitrosospira, denitrification or reduction of nitrate ultimately to molecular nitrogen by denitrifying bacteria, such as Pseudomonas, dissimilatory nitrate reduction from nitrate to ammonia by many bacteria including Enterobacteria, and annamox or anaerobic ammonium oxidation for conversion of nitrite and ammonium ion directly to molecular nitrogen by certain Planctomycetota. In the nitrogen cycle, eukaryotes are involved only in the energy-consuming assimilatory nitrate reduction. More details of organism groups responsible for each transformation step can be viewed from Taxonomy mapping.

## Reactions
* Nitrite => Ammonia. Ammonia + 3 NAD+ + 2 H2O <=> Nitrite + 3 NADH + 3 H+ (R00787, EC 1.7.1.15). Catalysed by nitrite reductase (NADH) small subunit: nirD (C1701_18050).
